AGORA2 Enterococcus faecalis B5035, a genome-scale metabolic model of Enterococcus faecalis B5035: subsystems with one or two reactions

Benzoate degradation
- 2-Hydroxymuconate ⇌ 4-Oxalocrotonate in the cytosol. 4-oxalocrotonate tautomerase (EC 5.3.2.6), encoded by UE3_RS16575.
- 2-Carboxy-2,5-dihydro-5-oxofuran-2-acetate + H+ → 5-Oxo-4,5-dihydrofuran-2-acetate + CO2 in the cytosol. 4-carboxymuconolactone decarboxylase (EC 4.1.1.44), encoded by UE3_RS17215.

Vitamin B6 metabolism
- H2O + O-Phospho-4-hydroxy-L-threonine → 4-Hydroxy-L-threonine + phosphate in the cytosol. 4-Hydroxy-L-threonine synthase (EC 4.2.3.1), encoded by UE3_RS14695.
- ATP + Pyridoxal → ADP + H+ + Pyridoxal 5-phosphate in the cytosol. Pyridoxal Kinase (EC 2.7.1.35), no gene assigned.

Aminobenzoate degradation
- 4-nitrophenyl phosphate(2-) + H2O → H+ + phosphate + 4-Hydroxynitrobenzene, p-Nitrophenol in the cytosol. 4-Nitrophenyl phosphate phosphohydrolase (EC 3.1.3.1, 3.1.3.2, 3.1.3.41), encoded by UE3_RS17555.

Ascorbate and aldarate metabolism
- L-ascorbate-6-phosphate + H2O → 3-keto-L-gulonate-6-phosphate + H+ in the cytosol. L-ascorbate 6-phosphate lactonase (EC 3.1.1.-), encoded by UE3_RS08740.

Beta-alanine metabolism
- L-aspartate + H+ → beta-alanine + CO2 in the cytosol. Aspartate 1-Decarboxylase (EC 4.1.1.11, 4.1.1.15), encoded by 1158632.3.1859.peg.

Biotin metabolism
- Holocarboxylase (biotin covalent bound to Lys residue of apoC) + ATP + Bicarbonate → ADP + Carboxybiotin-carboxyl-carrier protein + H+ + phosphate in the cytosol. biotin-carboxyl-carrier-protein:carbon-dioxide ligase (ADP-forming), encoded by UE3_RS16670 and UE3_RS16660 and unknown gene and UE3_RS18795.

Nucleotide sugar metabolism
- dTTP + D-Glucose 1-phosphate + H+ → dTDP-glucose(2-) + Diphosphate in the cytosol. Glucose-1-Phosphate Thymidylyltransferase (EC 2.7.7.24), encoded by UE3_RS13865.
- dTDP-glucose(2-) → dTDP-4-dehydro-6-deoxy-alpha-D-glucose(2-) + H2O in the cytosol. DTDPglucose 4, 6-Dehydratase (EC 4.2.1.46), encoded by UE3_RS13855 or UE3_RS13770.

Heparan sulfate degradation
- H2O + Lactulose → D-Fructose + D-Galactose in the cytosol. B-galactosidase (Lactulose), encoded by 1158632.3.1853_15.peg or 1158632.3.2572_12.peg or 1158632.3.863_15.peg.

tRNA Charging
- L-Glutamyl-tRNA(Glu) + H+ + NADPH → L-Glutamate 1-semialdehyde + NADP+ + tRNA (Glu) in the cytosol. glutamyl-tRNA reductase (EC 1.2.1.70), no gene assigned.
- ATP + L-glutamate + tRNA (Glu) → AMP + L-Glutamyl-tRNA(Glu) + Diphosphate in the cytosol. Glutamyl-tRNA synthetase (EC 6.1.1.17), encoded by UE3_RS04395.

Tetrahydrobiopterin metabolism
- GTP + H2O → 7,8-dihydroneopterin 3-triphosphate(4-) + Formate + H+ in the cytosol. GTP Cyclohydrolase I (EC 3.5.4.16), encoded by 1158632.3.3169_1.peg.

Miscellaneous
- CO2 + H2O ⇌ H+ + Bicarbonate in the cytosol. Carboxylic Acid Dissociation (EC 4.2.1.1), no gene assigned.

Selenoamino acid metabolism
- H2O + selenomethionine ⇌ 2-Oxobutanoate + Methaneselenol + Ammonium in the cytosol. Cystathionine Gamma-Lyase (EC 4.4.1.1), encoded by 1158632.3.282.peg.
- ATP + H2O + Selenide → AMP + phosphate + Selenophosphate in the cytosol. Selenophosphate Synthase (EC 2.7.9.3), encoded by UE3_RS15220.

Biosynthesis of siderophore group nonribosomal peptides
- H2O + Isochorismate → 2,3-Dihydro-2,3-dihydroxybenzoate + Pyruvate in the cytosol. isochorismatase (EC 3.3.2.1), encoded by UE3_RS18120.

Unassigned
- H+ + Oxaloacetate → CO2 + Pyruvate in the cytosol. Oxaloacetate Decarboxylase (EC 1.1.1.38, 1.1.1.40, 4.1.1.-, 4.1.1.3), encoded by UE3_RS04115 or UE3_RS04155 or UE3_RS04150 or UE3_RS04110.
- ATP + D-glycerate → 3-Phospho-D-glycerate + ADP + H+ in the cytosol. ATP:(R)-Glycerate 3-Phosphotransferase Ec:2.7.1.31, encoded by UE3_RS15580.

Oxidative phosphorylation
- H2O + Diphosphate → H+ + 2 phosphate in the cytosol. Inorganic Diphosphatase (EC 3.6.1.1), encoded by UE3_RS11090.

Lipoate metabolism
- ATP + Lipoate ⇌ lipoyl-AMP(1-) + Diphosphate in the cytosol. RE1944 (EC 2.3.1.65), encoded by UE3_RS16015 or UE3_RS06385.

Lipopolysaccharide biosynthesis
- dTDP-4-dehydro-6-deoxy-L-mannose(2-) + H+ + NADPH ⇌ dTDP-L-rhamnose + NADP+ in the cytosol. dTDP-4-dehydrorhamnose reductase, reversible (EC 1.1.1.133), encoded by UE3_RS13850.

Others
- H2O + Peptide-L-methionine + Oxidized thioredoxin ⇌ Peptide-L-methionine (R)-S-oxide + Reduced thioredoxin in the cytosol. Peptide-methionine thioredoxin-disulfide S-oxidoreductase, encoded by UE3_RS18450.

Sulfur metabolism
- H+ + NADPH + Oxidized thioredoxin ⇌ NADP+ + Reduced thioredoxin in the cytosol. Thioredoxin reductase (EC 1.8.1.9), encoded by UE3_RS09785 or UE3_RS16785.